Lipids in an organism or community that the file does not name
Subsystem of model1 (rafaefarrukh/BSc_Thesis), a genome-scale metabolic model of an organism or community that the file does not name. It holds 24 reactions and 25 genes.
The model file names no subsystems; reactions are grouped by the subsystem or pathway that their identifiers have in BiGG, VMH, KEGG or MetaCyc, so a group may be only a fragment of its pathway.

1. Acetyl CoA C acyltransferase  decanoyl CoA, EC 2.3.1.16
   Acetyl-CoA + Decanoyl CoA ⇌ 3-Oxododecanoyl-CoA + Coenzyme A  (cytosol)
   Genes: MPDKNC_03513

2. Acetyl CoA C acyltransferase  dodecanoyl CoA
   Acetyl-CoA + Dodecanoyl CoA n C120CoA ⇌ 3-Oxotetradecanoyl-CoA + Coenzyme A  (cytosol)
   Genes: MPDKNC_03513

3. Acyl CoA dehydrogenase  2 methylbutnoyl CoA, EC 1.3.99.2
   2 2-Methylbutanoyl-CoA + O2 → 2 Trans-2-Methylbut-2-enoyl-CoA + 2 H2O  (cytosol)
   Genes: MPDKNC_00492 or MPDKNC_02960 or MPDKNC_03512

4. Acyl CoA dehydrogenase  decanoyl CoA, EC 1.3.99.3
   Decanoyl CoA + Nicotinamide adenine dinucleotide ⇌ Trans-Dec-2-enoyl-CoA + H+ + Nicotinamide adenine dinucleotide - reduced  (cytosol)
   Genes: MPDKNC_04191 or MPDKNC_04192

5. Acyl-CoA dehydrogenase (dodecanoyl-CoA)
   Dodecanoyl-CoA (n-C12:0CoA) + Nicotinamide adenine dinucleotide → Trans-Dodec-2-enoyl-CoA + H+ + Nicotinamide adenine dinucleotide - reduced  (cytosol)

6. Acyl CoA dehydrogenase  dodecanoyl CoA
   Dodecanoyl CoA n C120CoA + Nicotinamide adenine dinucleotide ⇌ H+ + Nicotinamide adenine dinucleotide - reduced + Trans Dodec 2 enoyl CoA  (cytosol)
   Genes: MPDKNC_04191 or MPDKNC_04192

7. 3 hydroxyacyl CoA dehydratase  3 hydroxydodecanoyl CoA, EC 4.2.1.17, 4.2.1.74
   (S)-3-Hydroxydodecanoyl-CoA ⇌ H2O + Trans Dodec 2 enoyl CoA  (cytosol)
   Genes: MPDKNC_01657 or MPDKNC_03169

8. Acyl-CoA dehydrogenase (hexadecanoyl-CoA)
   Nicotinamide adenine dinucleotide + Palmitoyl-CoA (n-C16:0CoA) ⇌ H+ + Trans-Hexadec-2-enoyl-CoA + Nicotinamide adenine dinucleotide - reduced  (cytosol)
   Genes: MPDKNC_04191 or MPDKNC_04192

9. Enoyl CoA hydratase  bacterial, EC 4.2.1.17
   2-Methylprop-2-enoyl-CoA + H2O + H+ ⇌ S 3 Hydroxyisobutyryl CoA C25H38N7O18P3S  (cytosol)
   Genes: MPDKNC_01657 or MPDKNC_03169

10. Fatty acid  CoA ligase  Iso C140
   ATP + Coenzyme A + Fatty acid (Iso-C14:0) ⇌ AMP + Iso C140 CoA C35H58N7O17P3S1 + Diphosphate  (cytosol)
   Genes: MPDKNC_01656 or MPDKNC_02507 or MPDKNC_03171 or MPDKNC_04384

11. 1 acylglycerol 3 phosphate O acyltransferase
   0.01 1 Acyl sn glycerol 3 phsophate + 0.07 Iso C170 CoA C38H64N7O17P3S1 + 0.17 Anteiso C170 CoA C38H64N7O17P3S1 + 0.01 Iso C140 CoA C35H58N7O17P3S1 + 0.2 Iso C150 CoA C36H60N7O17P3S1 + 0.34 Anteiso C150 CoA C36H60N7O17P3S1 + 0.05 Iso C160 CoA C37H62N7O17P3S1 + 0.1 Palmitoyl-CoA (n-C16:0CoA) + 0.03 Stearyl CoA n C180CoA + 0.03 Tetradecanoyl-CoA (n-C14:0CoA) ⇌ 0.01 1 2 diacyl sn glycerol 3 phosphate + Coenzyme A  (cytosol)
   Genes: MPDKNC_02240

12. Phosphatidic acid phosphatase
   0.01 1 2 diacyl sn glycerol 3 phosphate + H2O → 0.01 1 2 diacylglycerol + Phosphate  (cytosol)

13. Diacylglycerol kinase
   0.01 1 2 diacylglycerol + ATP → 0.01 1 2 diacyl sn glycerol 3 phosphate + ADP + H+  (cytosol)
   Genes: MPDKNC_02972

14. UDP glucosyltransferase  diglucosyl
   0.01 1 2 diacylglycerol + 2 UDPglucose → 0.01 Diglucosyl 1 2 diacylglycerol + 2 H+ + 2 UDP  (cytosol)
   Genes: MPDKNC_03672

15. Glycerol 3 phosphate O acyltransferase
   0.07 Iso C170 CoA C38H64N7O17P3S1 + 0.17 Anteiso C170 CoA C38H64N7O17P3S1 + 0.01 Iso C140 CoA C35H58N7O17P3S1 + 0.2 Iso C150 CoA C36H60N7O17P3S1 + 0.34 Anteiso C150 CoA C36H60N7O17P3S1 + 0.05 Iso C160 CoA C37H62N7O17P3S1 + Glycerol 3-phosphate + 0.1 Palmitoyl-CoA (n-C16:0CoA) + 0.03 Stearyl CoA n C180CoA + 0.03 Tetradecanoyl-CoA (n-C14:0CoA) → 0.01 1 Acyl sn glycerol 3 phsophate + Coenzyme A  (cytosol)

16. Fatty acid  CoA ligase  Iso C150
   ATP + Coenzyme A + Fatty acid (Iso-C15:0) ⇌ AMP + Iso C150 CoA C36H60N7O17P3S1 + Diphosphate  (cytosol)
   Genes: MPDKNC_01656 or MPDKNC_02507 or MPDKNC_03171 or MPDKNC_04384

17. Fatty acid  CoA ligase  anteiso C150
   ATP + Coenzyme A + Fatty acid (Anteiso-C15:0) ⇌ AMP + Anteiso C150 CoA C36H60N7O17P3S1 + Diphosphate  (cytosol)
   Genes: MPDKNC_01656 or MPDKNC_02507 or MPDKNC_03171 or MPDKNC_04384

18. Fatty acid  CoA ligase  Iso C160
   ATP + Coenzyme A + Fatty acid (iso-C16:0) ⇌ AMP + Iso C160 CoA C37H62N7O17P3S1 + Diphosphate  (cytosol)
   Genes: MPDKNC_01656 or MPDKNC_02507 or MPDKNC_03171 or MPDKNC_04384

19. Fatty acid  CoA ligase  Iso C170
   ATP + Coenzyme A + Fatty acid (Iso-C17:0) ⇌ AMP + Iso C170 CoA C38H64N7O17P3S1 + Diphosphate  (cytosol)
   Genes: MPDKNC_01656 or MPDKNC_02507 or MPDKNC_03171 or MPDKNC_04384

20. Fatty acid  CoA ligase  anteiso C170
   ATP + Coenzyme A + Fatty acid (Anteiso-C17:0) ⇌ AMP + Anteiso C170 CoA C38H64N7O17P3S1 + Diphosphate  (cytosol)
   Genes: MPDKNC_01656 or MPDKNC_02507 or MPDKNC_03171 or MPDKNC_04384

21. 3 hydroxyacyl CoA dehydrogenase  acetoacetyl CoA, EC 1.1.1.35
   Acetoacetyl-CoA + H+ + Nicotinamide adenine dinucleotide - reduced ⇌ S 3 Hydroxybutyryl CoA + Nicotinamide adenine dinucleotide  (cytosol)
   Genes: MPDKNC_03514 or MPDKNC_04193

22. 3 hydroxyacyl CoA dehydratase  3 hydroxybutanoyl CoA, EC 4.2.1.150, 4.2.1.17, 4.2.1.55
   S 3 Hydroxybutyryl CoA ⇌ Crotonoyl-CoA + H2O  (cytosol)
   Genes: MPDKNC_01657 or MPDKNC_03169

23. 3 hydroxyacyl CoA dehydrogenase
   3-Hydroxy-2-methylpropanoate + Nicotinamide adenine dinucleotide → H+ + S Methylmalonate semialdehyde + Nicotinamide adenine dinucleotide - reduced  (cytosol)
   Genes: MPDKNC_03514

24. B-ketoacyl synthetase (n-C14:0), EC 2.3.1.41
   Acetyl-CoA + 17 H+ + 6 Malonyl CoA + 12 Nicotinamide adenine dinucleotide phosphate - reduced → 6 CO2 + 7 Coenzyme A + 5 H2O + 12 Nicotinamide adenine dinucleotide phosphate + Tetradecanoate (n-C14:0)  (cytosol)
   Genes: (MPDKNC_00733 and MPDKNC_01485 and MPDKNC_01717 and MPDKNC_01718 and MPDKNC_01749) or (MPDKNC_02000 and MPDKNC_02001 and MPDKNC_01485 and MPDKNC_01718 and MPDKNC_01749 and MPDKNC_04113)